iMR539_curated (GabYvonDurocher/etcGEMs): Ribonucleotide Reduction
Organism: an organism or community that the file does not name
4 reactions and 1 gene.

reaction | equation | compartment | EC | gene rule | PMID
rxn05232[c0]: Ribonucleotide reductase: ATP | trdrd + ATP => trdox + H2O + dATP | cytosol | 1.17.4.2 | MMP0227 | -
rxn05236[c0]: Ribonucleotide reductase: UTP | trdrd + UTP => trdox + H2O + dUTP | cytosol | 1.17.4.2 | MMP0227 | -
rxn05234[c0]: Ribonucleotide reductase: GTP | trdrd + GTP => trdox + H2O + dGTP | cytosol | 1.17.4.2 | MMP0227 | -
rxn05235[c0]: Ribonucleotide reductase: CTP | trdrd + CTP => trdox + H2O + dCTP | cytosol | 1.17.4.2 | MMP0227 | -